One subsystem of Path2Models BMID000000141222, a genome-scale metabolic model of Geobacillus sp. (strain Y412MC61): 13 reactions and 23 genes.
The model assigns no subsystems; reactions are grouped by the KEGG pathway of their KEGG reaction, so a group may be only a fragment of its pathway. Arrows are two-way because the pipeline did not curate directions.

1. 4-aminobutanal:NAD+ 1-oxidoreductase, EC 1.2.1.-, 1.2.1.19, 1.2.1.3
   H2O + 4-ammoniobutanal + NAD(+) ⇌ 2 H(+) + NADH(2-) + 4-aminobutanoate  (intracellular)
   Genes: GYMC61_1054 or GYMC61_1253 or GYMC61_2307 or GYMC61_3296
   KEGG R02549

2. 3-Oxopropanoate:NAD+ oxidoreductase (decarboxylating, CoA-acetylating), EC 1.2.1.-, 1.2.1.18, 1.2.1.27
   CoA + 3-oxopropanoate + NAD(+) ⇌ NADH(2-) + CO(2) + acetyl-CoA(4-)  (intracellular)
   Genes: GYMC61_2217 or GYMC61_2801 or MetaCyc_GI3L_2311_MONOMER or MetaCyc_GI3L_2907_MONOMER
   KEGG R00705

3. 3-Oxopropanoate:NADP+ oxidoreductase (decarboxylating, CoA-acetylating), EC 1.2.1.-, 1.2.1.18
   CO(2) + acetyl-CoA(4-) + NADPH ⇌ CoA + 3-oxopropanoate + NADP(+)  (intracellular)
   Genes: GYMC61_2217 or GYMC61_2801
   KEGG R00706

4. beta-alanine:2-oxoglutarate aminotransferase, EC 2.6.1.19, 2.6.1.55
   3-oxopropanoate + L-glutamate ⇌ beta-alanine zwitterion + 2-oxoglutarate  (intracellular)
   Genes: GYMC61_2754 or GYMC61_2755
   KEGG R00908

5. (R)-Pantoate:beta-alanine ligase (AMP-forming), EC 6.3.2.1
   H(+) + diphosphate(3-) + AMP + (R)-pantothenate ⇌ beta-alanine zwitterion + ATP + (R)-pantoate  (intracellular)
   Genes: GYMC61_0502 or MetaCyc_GI3L_537_MONOMER
   KEGG R02473

6. L-aspartate 1-carboxy-lyase (beta-alanine-forming), EC 4.1.1.11, 4.1.1.15
   H(+) + L-aspartate(1-) ⇌ CO(2) + beta-alanine zwitterion  (intracellular)
   Genes: GYMC61_0503 or MetaCyc_GI3L_538_MONOMER
   KEGG R00489

7. 3-aminopropanal:NAD+ oxidoreductase, EC 1.2.1.-, 1.2.1.19, 1.2.1.3, 1.2.1.5, 1.2.1.8
   H2O + 3-ammoniopropanal + NAD(+) ⇌ 2 H(+) + NADH(2-) + beta-alanine zwitterion  (intracellular)
   Genes: GYMC61_1054 or GYMC61_1253 or GYMC61_2307 or GYMC61_3296
   KEGG R00904

8. L-Alanine:3-oxopropanoate aminotransferase, EC 2.6.1.18
   3-oxopropanoate + L-alanine zwitterion ⇌ beta-alanine zwitterion + pyruvate  (intracellular)
   Genes: GYMC61_2754 or GYMC61_2755
   KEGG R00907

9. N-Carbamoyl-beta-alanine amidohydrolase, EC 3.5.1.6
   2 H(+) + H2O + N-carbamoyl-beta-alaninate ⇌ CO(2) + beta-alanine zwitterion + NH4(+)  (intracellular)
   Genes: MetaCyc_GI3L_2305_MONOMER
   KEGG R00905

10. 5,6-Dihydrouracil:NADP+ oxidoreductase, EC 1.3.1.1, 1.3.1.2
   H(+) + uracil + NADPH ⇌ NADP(+) + 5,6-dihydrouracil  (intracellular)
   Genes: MetaCyc_GI3L_2307_MONOMER
   KEGG R00978

11. 5,6-Dihydrouracil amidohydrolase, EC 3.5.2.2
   H2O + 5,6-dihydrouracil ⇌ H(+) + N-carbamoyl-beta-alaninate  (intracellular)
   Genes: GYMC61_2214 or MetaCyc_GI3L_3700_MONOMER or MetaCyc_GI3L_3703_MONOMER
   KEGG R02269

12. S-adenosylmethioninamine:spermidine 3-aminopropyltransferase, EC 2.5.1.16, 2.5.1.22
   H(+) + 5'-S-methyl-5'-thioadenosine + spermine(4+) ⇌ spermidine(3+) + S-adenosylmethioninaminium  (intracellular)
   Genes: GYMC61_2546 or GYMC61_3461
   KEGG R02869

13. Propanoyl-CoA:(acceptor) 2,3-oxidoreductase, EC 1.3.8.7, 1.3.99.3
   H(+) + propionyl-CoA(4-) + FAD ⇌ H(+) + FADH2 + acryloyl-CoA(4-)  (intracellular)
   Genes: GYMC61_0736 or GYMC61_1801
   KEGG R00924

Genes: GYMC61_2214, MetaCyc_GI3L_3700_MONOMER, MetaCyc_GI3L_3703_MONOMER, GYMC61_1054, GYMC61_1253, GYMC61_2307, GYMC61_3296, GYMC61_2546, GYMC61_3461, GYMC61_0736, GYMC61_1801, GYMC61_2217, GYMC61_2801, MetaCyc_GI3L_2311_MONOMER, MetaCyc_GI3L_2907_MONOMER, GYMC61_2754, GYMC61_2755, GYMC61_0502, MetaCyc_GI3L_537_MONOMER, GYMC61_0503, MetaCyc_GI3L_538_MONOMER, MetaCyc_GI3L_2307_MONOMER, MetaCyc_GI3L_2305_MONOMER

Subsystem: beta-Alanine metabolism